Glutamate metabolism in Homo sapiens
Subsystem of A498_Zielinski_2017_core (PhysiCelldFBA/dfba_sbml_models), a genome-scale metabolic model of Homo sapiens. It holds 4 reactions and 6 genes.
The model file names no subsystems; reactions are grouped by the subsystem or pathway that their identifiers have in BiGG, VMH, KEGG or MetaCyc, so a group may be only a fragment of its pathway.

1. carbamoyl-phosphate synthase (ammonia) (mitochondria, EC 6.3.4.16, 6.3.5.5
   2 ATP + Bicarbonate + Ammonium -> 2 ADP + Carbamoyl phosphate + 2 H+ + Phosphate  (mitochondrion)
   Genes: CPS1 or CPS1

2. glutaminase (mitochondrial), EC 1.4.1.13, 1.4.7.1, 3.5.1.2
   L-Glutamine + H2O -> L-Glutamate + Ammonium  (mitochondrion)
   Genes: GLS or GLS2 or GLS2

3. glutamate dehydrogenase (NADP), mitochondrial, EC 1.4.1.13, 1.4.1.3, 1.4.1.4
   L-Glutamate + H2O + NADP+ -> 2-Oxoglutarate + H+ + NADPH + Ammonium  (mitochondrion)
   Genes: GLUD2 or GLUD1

4. 1-pyrroline-5-carboxylate dehydrogenase, mitochondrial, EC 1.2.1.88, 1.5.1.12
   1-Pyrroline-5-carboxylate + 2 H2O + NADP+ -> L-Glutamate + H+ + NADPH  (mitochondrion)
   Genes: ALDH4A1 or ALDH4A1

Genes: CPS1, GLUD2, GLUD1, GLS, GLS2, ALDH4A1